(8E,10E)-dodeca-8,10-dienol biosynthesis in an organism or community that the file does not name
Subsystem of filtered-Reactions.tbl (DriesClose/Validation-PaRMMoSaHN), a genome-scale metabolic model of an organism or community that the file does not name. It holds 19 reactions and 2 genes.

reaction | equation | compartment | EC | gene rule | PMID
Succinyl-CoA:acetyl-CoA C-acyltransferase | CoA + 3-Oxoadipyl-CoA => Acetyl-CoA + Succinyl-CoA | cytosol | 2.3.1.9, 2.3.1.16 | KDHFCO_04870 or KDHFCO_10185 | -
acetyl-CoA:propanoyl-CoA 2-C-acetyltransferase | Acetyl-CoA + Propionyl-CoA <=> CoA + 2-Methylacetoacetyl-CoA | cytosol | 2.3.1.9, 2.3.1.16 | KDHFCO_04870 or KDHFCO_10185 | -
butanoyl-CoA:acetyl-CoA C-butanoyltransferase | Acetyl-CoA + Butyryl-CoA <=> CoA + 3-Oxohexanoyl-CoA | cytosol | 2.3.1.9, 2.3.1.16 | KDHFCO_04870 or KDHFCO_10185 | -
Octanoyl-CoA:acetyl-CoA C-acyltransferase | Acetyl-CoA + Octanoyl-CoA <=> CoA + 3-Oxodecanoyl-CoA | cytosol | 2.3.1.9, 2.3.1.16 | KDHFCO_04870 or KDHFCO_10185 | -
myristoyl-CoA:acetylCoA C-myristoyltransferase | Acetyl-CoA + Myristoyl-CoA <=> CoA + 3-Oxopalmitoyl-CoA | cytosol | 2.3.1.9, 2.3.1.16 | KDHFCO_04870 or KDHFCO_10185 | -
Decanoyl-CoA:acetyl-CoA C-acyltransferase | Acetyl-CoA + Decanoyl-CoA <=> CoA + 3-Oxododecanoyl-CoA | cytosol | 2.3.1.9, 2.3.1.16 | KDHFCO_04870 or KDHFCO_10185 | -
Hexanoyl-CoA:acetyl-CoA C-acyltransferase | Acetyl-CoA + Hexanoyl-CoA <=> CoA + 3-Oxooctanoyl-CoA | cytosol | 2.3.1.9, 2.3.1.16 | KDHFCO_04870 or KDHFCO_10185 | -
rxn03796 | CoA + Benzoyl acetyl-CoA <=> H+ + Acetyl-CoA + Benzoyl-CoA | cytosol | 2.3.1.9, 2.3.1.16 | KDHFCO_04870 or KDHFCO_10185 | -
Acyl-CoA:acetyl-CoA C-acyltransferase | Acetyl-CoA + Acyl-CoA <=> CoA + 3-Oxoacyl-CoA | cytosol | 2.3.1.9, 2.3.1.16 | KDHFCO_04870 or KDHFCO_10185 | -
Lauroyl-CoA:acetyl-CoA C-acyltransferase | Acetyl-CoA + Lauroyl-CoA <=> CoA + 3-Oxotetradecanoyl-CoA | cytosol | 2.3.1.9, 2.3.1.16 | KDHFCO_04870 or KDHFCO_10185 | -
rxn07681 | Acetyl-CoA + OPC6-CoA <=> CoA + 3-Oxo-OPC8-CoA | cytosol | 2.3.1.9, 2.3.1.16 | KDHFCO_04870 or KDHFCO_10185 | -
rxn07685 | Acetyl-CoA + OPC4-CoA <=> CoA + 3-Oxo-OPC6-CoA | cytosol | 2.3.1.9, 2.3.1.16 | KDHFCO_04870 or KDHFCO_10185 | -
rxn07689 | Acetyl-CoA + (+)-7-Isojasmonic acid CoA <=> CoA + 3-Oxo-OPC4-CoA | cytosol | 2.3.1.9, 2.3.1.16 | KDHFCO_04870 or KDHFCO_10185 | -
rxn07727 | Acetyl-CoA + (4Z,7Z,10Z,13Z,16Z,19Z)-Docosahexaenoyl-CoA <=> CoA + (6Z,9Z,12Z,15Z,18Z,21Z)-3-Oxotetracosahexa-6,9,12,15,18,21-enoyl-CoA | cytosol | 2.3.1.9, 2.3.1.16 | KDHFCO_04870 or KDHFCO_10185 | -
rxn07743 | Acetyl-CoA + (4Z,7Z,10Z,13Z,16Z)-Docosapentaenoyl-CoA <=> CoA + (6Z,9Z,12Z,15Z,18Z)-3-Oxotetracosapenta-6,9,12,15,18-enoyl-CoA | cytosol | 2.3.1.9, 2.3.1.16 | KDHFCO_04870 or KDHFCO_10185 | -
7-methyl-3-oxo-6-octenoyl-CoA:acetyl-CoA C-acyltransferase | CoA + 7-Methyl-3-oxo-6-octenoyl-CoA <=> Acetyl-CoA + 5-Methylhex-4-enoyl-CoA | cytosol | 2.3.1.9, 2.3.1.16 | KDHFCO_04870 or KDHFCO_10185 | -
3-methylcrotonyl-CoA:acetyl-CoA C-acyltransferase | CoA + 5-Methyl-3-oxo-4-hexenoyl-CoA <=> H+ + Acetyl-CoA + Dimethylacryloyl-CoA | cytosol | 2.3.1.9, 2.3.1.16 | KDHFCO_04870 or KDHFCO_10185 | -
acetyl-CoA C-acyltransferase, putative / 3-ketoacyl-CoA thiolase, putative | CoA + 3alpha,7alpha-Dihydroxy-5beta-24-oxocholestanoyl-CoA => Propionyl-CoA + Chenodeoxyglycocholoyl-CoA | cytosol | 2.3.1.9, 2.3.1.16 | KDHFCO_04870 or KDHFCO_10185 | -
3-ketoacyl-CoA thiolase | CoA + 3-Oxostearoyl-CoA => H+ + Acetyl-CoA + Palmitoyl-CoA | cytosol | 2.3.1.9, 2.3.1.16 | KDHFCO_04870 or KDHFCO_10185 | -

Genes: KDHFCO_04870, KDHFCO_10185